L-ornithine biosynthesis II in an organism or community that the file does not name
Subsystem of filtered-Reactions.tbl (DriesClose/Validation-PaRMMoSaHN), a genome-scale metabolic model of an organism or community that the file does not name. It holds 3 reactions and 2 genes.

- ATP + L-Glutamate <=> ADP + L-Glutamyl 5-phosphate in the cytosol. ATP:L-glutamate 5-phosphotransferase (EC 2.7.2.11), encoded by KDHFCO_04635.
- H+ + NADPH + L-Glutamyl 5-phosphate => Phosphate + NADP + L-Glutamate5-semialdehyde in the cytosol. L-glutamate-5-semialdehyde:NADP+ 5-oxidoreductase (phosphorylating) (EC 1.2.1.41), encoded by KDHFCO_04640.
- NADPH + L-Glutamyl 1-phosphate => Phosphate + NADP + L-Glutamate1-semialdehyde in the cytosol. (S)-4-Amino-5-oxopentanoate:NADP+ 5-oxidoreductase (EC 1.2.1.41), encoded by KDHFCO_04640.

Genes: KDHFCO_04635, KDHFCO_04640